Pathway: Peptidoglycan biosynthesis - Cronobacter sakazakii ATCC 29544
KEGG pathway csj00550
Organism: Cronobacter sakazakii ATCC 29544 (Prokaryotes > Bacteria > Enterobacteria > Cronobacter)
Derived from the reference map by orthology, which does not show that the pathway is active here.
Class: Metabolism > Glycan biosynthesis and metabolism

## Reactions
  UDP-N-acetyl-alpha-D-glucosamine => UDP-N-acetyl-3-(1-carboxyvinyl)-D-glucosamine. Phosphoenolpyruvate + UDP-N-acetyl-alpha-D-glucosamine <=> UDP-N-acetyl-3-(1-carboxyvinyl)-D-glucosamine + Orthophosphate (R00660, EC 2.5.1.7). Catalysed by UDP-N-acetylglucosamine 1-carboxyvinyltransferase: CSK29544_00558.
  UDP-N-acetyl-3-(1-carboxyvinyl)-D-glucosamine => UDP-N-acetylmuramate. UDP-N-acetylmuramate + NAD+ <=> UDP-N-acetyl-3-(1-carboxyvinyl)-D-glucosamine + NADH + H+ (R03191, EC 1.3.1.98). Catalysed by UDP-N-acetylmuramate dehydrogenase: CSK29544_00670.
  UDP-N-acetylmuramate => UDP-N-acetylmuramoyl-L-alanine. ATP + UDP-N-acetylmuramate + L-Alanine <=> ADP + Orthophosphate + UDP-N-acetylmuramoyl-L-alanine (R03193, EC 6.3.2.8). Catalysed by UDP-N-acetylmuramate--alanine ligase: CSK29544_00179.
  UDP-N-acetylmuramoyl-L-alanine => UDP-N-acetylmuramoyl-L-alanyl-D-glutamate. ATP + UDP-N-acetylmuramoyl-L-alanine + D-Glutamate <=> ADP + Orthophosphate + UDP-N-acetylmuramoyl-L-alanyl-D-glutamate (R02783, EC 6.3.2.9). Catalysed by UDP-N-acetylmuramoylalanine--D-glutamate ligase: CSK29544_00182.
  UDP-N-acetylmuramoyl-L-alanyl-gamma-D-glutamyl-L-lysine + D-Alanyl-D-alanine => UDPMurNAc(oyl-L-Ala-D-gamma-Glu-L-Lys-D-Ala-D-Ala). ATP + UDP-N-acetylmuramoyl-L-alanyl-gamma-D-glutamyl-L-lysine + D-Alanyl-D-alanine <=> ADP + Orthophosphate + UDPMurNAc(oyl-L-Ala-D-gamma-Glu-L-Lys-D-Ala-D-Ala) (R04573, EC 6.3.2.10). Catalysed by UDP-N-acetylmuramoyl-tripeptide--D-alanyl-D-alanine ligase: CSK29544_00184.
  UDPMurNAc(oyl-L-Ala-D-gamma-Glu-L-Lys-D-Ala-D-Ala) + di-trans,poly-cis-Undecaprenyl phosphate => MurAc(oyl-L-Ala-D-gamma-Glu-L-Lys-D-Ala-D-Ala)-diphospho-undecaprenol. UDPMurNAc(oyl-L-Ala-D-gamma-Glu-L-Lys-D-Ala-D-Ala) + di-trans,poly-cis-Undecaprenyl phosphate <=> UMP + MurAc(oyl-L-Ala-D-gamma-Glu-L-Lys-D-Ala-D-Ala)-diphospho-undecaprenol (R05629, EC 2.7.8.13). Catalysed by phospho-N-acetylmuramoyl-pentapeptide-transferase: CSK29544_00183.
  MurAc(oyl-L-Ala-D-gamma-Glu-L-Lys-D-Ala-D-Ala)-diphospho-undecaprenol => Undecaprenyl-diphospho-N-acetylmuramoyl-(N-acetylglucosamine)-L-alanyl-gamma-D-glutamyl-L-lysyl-D-alanyl-D-alanine. MurAc(oyl-L-Ala-D-gamma-Glu-L-Lys-D-Ala-D-Ala)-diphospho-undecaprenol + UDP-N-acetyl-alpha-D-glucosamine <=> Undecaprenyl-diphospho-N-acetylmuramoyl-(N-acetylglucosamine)-L-alanyl-gamma-D-glutamyl-L-lysyl-D-alanyl-D-alanine + UDP (R05662, EC 2.4.1.227). Catalysed by UDP-N-acetylglucosamine--N-acetylmuramyl-(pentapeptide) pyrophosphoryl-undecaprenol N-acetylglucosamine transferase: CSK29544_00180.
  UDP-N-acetylmuramoyl-L-alanyl-D-glutamate => UDP-N-acetylmuramoyl-L-alanyl-gamma-D-glutamyl-meso-2,6-diaminopimelate. ATP + UDP-N-acetylmuramoyl-L-alanyl-D-glutamate + meso-2,6-Diaminoheptanedioate <=> ADP + Orthophosphate + UDP-N-acetylmuramoyl-L-alanyl-gamma-D-glutamyl-meso-2,6-diaminopimelate (R02788, EC 6.3.2.13). Catalysed by UDP-N-acetylmuramoyl-L-alanyl-D-glutamate--2,6-diaminopimelate ligase: CSK29544_00185.
  UDP-N-acetylmuramoyl-L-alanyl-gamma-D-glutamyl-meso-2,6-diaminopimelate + D-Alanyl-D-alanine => UDP-N-acetylmuramoyl-L-alanyl-D-glutamyl-6-carboxy-L-lysyl-D-alanyl-D-alanine. ATP + UDP-N-acetylmuramoyl-L-alanyl-gamma-D-glutamyl-meso-2,6-diaminopimelate + D-Alanyl-D-alanine <=> ADP + Orthophosphate + UDP-N-acetylmuramoyl-L-alanyl-D-glutamyl-6-carboxy-L-lysyl-D-alanyl-D-alanine (R04617, EC 6.3.2.10). Catalysed by UDP-N-acetylmuramoyl-tripeptide--D-alanyl-D-alanine ligase: CSK29544_00184.
  UDP-N-acetylmuramoyl-L-alanyl-D-glutamyl-6-carboxy-L-lysyl-D-alanyl-D-alanine + di-trans,poly-cis-Undecaprenyl phosphate => Undecaprenyl-diphospho-N-acetylmuramoyl-L-alanyl-D-glutamyl-meso-2,6-diaminopimeloyl-D-alanyl-D-alanine. UDP-N-acetylmuramoyl-L-alanyl-D-glutamyl-6-carboxy-L-lysyl-D-alanyl-D-alanine + di-trans,poly-cis-Undecaprenyl phosphate <=> UMP + Undecaprenyl-diphospho-N-acetylmuramoyl-L-alanyl-D-glutamyl-meso-2,6-diaminopimeloyl-D-alanyl-D-alanine (R05630, EC 2.7.8.13). Catalysed by phospho-N-acetylmuramoyl-pentapeptide-transferase: CSK29544_00183.
  Undecaprenyl-diphospho-N-acetylmuramoyl-L-alanyl-D-glutamyl-meso-2,6-diaminopimeloyl-D-alanyl-D-alanine => Undecaprenyl-diphospho-N-acetylmuramoyl-(N-acetylglucosamine)-L-alanyl-D-glutamyl-meso-2,6-diaminopimeloyl-D-alanyl-D-alanine. Undecaprenyl-diphospho-N-acetylmuramoyl-L-alanyl-D-glutamyl-meso-2,6-diaminopimeloyl-D-alanyl-D-alanine + UDP-N-acetyl-alpha-D-glucosamine <=> Undecaprenyl-diphospho-N-acetylmuramoyl-(N-acetylglucosamine)-L-alanyl-D-glutamyl-meso-2,6-diaminopimeloyl-D-alanyl-D-alanine + UDP (R05032, EC 2.4.1.227). Catalysed by UDP-N-acetylglucosamine--N-acetylmuramyl-(pentapeptide) pyrophosphoryl-undecaprenol N-acetylglucosamine transferase: CSK29544_00180.
  UDP-N-acetyl-3-(1-carboxyvinyl)-D-glucosamine => UDP-N-acetylmuramate. UDP-N-acetylmuramate + NADP+ <=> UDP-N-acetyl-3-(1-carboxyvinyl)-D-glucosamine + NADPH + H+ (R03192, EC 1.3.1.98). Catalysed by UDP-N-acetylmuramate dehydrogenase: CSK29544_00670.
  D-Alanine <=> D-Alanyl-D-alanine. ATP + 2 D-Alanine <=> ADP + Orthophosphate + D-Alanyl-D-alanine (R01150, EC 6.3.2.4). Catalysed by D-alanine-D-alanine ligase: CSK29544_04199, CSK29544_00178.
  trans,trans-Farnesyl diphosphate => di-trans,poly-cis-Undecaprenyl diphosphate. trans,trans-Farnesyl diphosphate + 8 Isopentenyl diphosphate <=> di-trans,poly-cis-Undecaprenyl diphosphate + 8 Diphosphate (R06447, EC 2.5.1.31). Catalysed by undecaprenyl diphosphate synthase: CSK29544_00094.
  di-trans,poly-cis-Undecaprenyl diphosphate => di-trans,poly-cis-Undecaprenyl phosphate. di-trans,poly-cis-Undecaprenyl diphosphate + H2O <=> di-trans,poly-cis-Undecaprenyl phosphate + Orthophosphate (R05627, EC 3.6.1.27). Catalysed by undecaprenyl-diphosphatase: CSK29544_01623; undecaprenyl-diphosphatase: CSK29544_03803.

## Other genes on the map
  CSK29544_00576: monofunctional biosynthetic peptidoglycan transglycosylase [K03814; EC 2.4.99.28]
  CSK29544_01232: penicillin-binding protein 1A [K05366; EC 2.4.99.28, 3.4.16.4]
  CSK29544_00116: bifunctional glycosyl transferase/transpeptidase [K05365; EC 2.4.99.28, 3.4.16.4]
  CSK29544_01948: penicillin-binding protein 1C [K05367; EC 2.4.99.28]
  CSK29544_03979: penicillin-binding protein II [K05515; EC 3.4.16.4]
  CSK29544_00186: cell division protein FtsI [K03587; EC 3.4.16.4]
  CSK29544_02525: D-alanyl-D-alanine carboxypeptidase [K07258; EC 3.4.16.4]
  CSK29544_03982: D-alanyl-D-alanine carboxypeptidase [K07258; EC 3.4.16.4]
  CSK29544_03805: D-alanyl-D-alanine carboxypeptidase [K07258; EC 3.4.16.4]
  CSK29544_00549: D-alanyl-D-alanine carboxypeptidase [K07259; EC 3.4.16.4, 3.4.21.-]
